Pathway: Metabolic pathways - Streptomyces sp. RPA4-2 (part 1 of 9)
KEGG pathway srpz01100
Organism: Streptomyces sp. RPA4-2 (Prokaryotes > Bacteria > Actinomycetota > Streptomyces)
Genes are placed on KEGG's reference pathway by orthology. The organism may not use every step.
Class: Pathway map

beta-Oxidation (module M00087, complete in this genome)
Step 1: Palmitoyl-CoA <=> trans-Hexadec-2-enoyl-CoA. Palmitoyl-CoA + FAD <=> trans-Hexadec-2-enoyl-CoA + FADH2 (R01279, EC 1.3.8.7, 1.3.8.8). Catalysed by acyl-CoA dehydrogenase: HEP85_09310, HEP85_30010; long-chain-acyl-CoA dehydrogenase: HEP85_15410, HEP85_33220.
Step 2: trans-Hexadec-2-enoyl-CoA <=> (S)-3-Hydroxyhexadecanoyl-CoA. (S)-3-Hydroxyhexadecanoyl-CoA <=> trans-Hexadec-2-enoyl-CoA + H2O (R04738, EC 4.2.1.17). Catalysed by enoyl-CoA hydratase: HEP85_27815; 3-hydroxyacyl-CoA dehydrogenase / enoyl-CoA hydratase / 3-hydroxybutyryl-CoA epimerase: HEP85_33230.
Step 3: (S)-3-Hydroxyhexadecanoyl-CoA <=> 3-Oxopalmitoyl-CoA. (S)-3-Hydroxyhexadecanoyl-CoA + NAD+ <=> 3-Oxopalmitoyl-CoA + NADH + H+ (R04737, EC 1.1.1.35). Catalysed by 3-hydroxyacyl-CoA dehydrogenase / enoyl-CoA hydratase / 3-hydroxybutyryl-CoA epimerase: HEP85_33230.
Step 4: 3-Oxopalmitoyl-CoA <=> Tetradecanoyl-CoA + Acetyl-CoA. Tetradecanoyl-CoA + Acetyl-CoA <=> CoA + 3-Oxopalmitoyl-CoA (R03991, EC 2.3.1.16). Catalysed by acetyl-CoA acyltransferase: HEP85_07305, HEP85_11340, HEP85_12840, HEP85_12960, HEP85_30140.
Step 5: Tetradecanoyl-CoA <=> trans-Tetradec-2-enoyl-CoA. Tetradecanoyl-CoA + FAD <=> trans-Tetradec-2-enoyl-CoA + FADH2 (R03990, EC 1.3.8.7, 1.3.8.8). Catalysed by acyl-CoA dehydrogenase: HEP85_09310, HEP85_30010; long-chain-acyl-CoA dehydrogenase: HEP85_15410, HEP85_33220.
Step 6: trans-Tetradec-2-enoyl-CoA <=> (S)-3-Hydroxytetradecanoyl-CoA. (S)-3-Hydroxytetradecanoyl-CoA <=> trans-Tetradec-2-enoyl-CoA + H2O (R04740, EC 4.2.1.17). Catalysed by enoyl-CoA hydratase: HEP85_27815; 3-hydroxyacyl-CoA dehydrogenase / enoyl-CoA hydratase / 3-hydroxybutyryl-CoA epimerase: HEP85_33230.
Step 7: (S)-3-Hydroxytetradecanoyl-CoA <=> 3-Oxotetradecanoyl-CoA. (S)-3-Hydroxytetradecanoyl-CoA + NAD+ <=> 3-Oxotetradecanoyl-CoA + NADH (R04739, EC 1.1.1.35). Catalysed by 3-hydroxyacyl-CoA dehydrogenase / enoyl-CoA hydratase / 3-hydroxybutyryl-CoA epimerase: HEP85_33230.
Step 8: 3-Oxotetradecanoyl-CoA <=> Lauroyl-CoA + Acetyl-CoA. Lauroyl-CoA + Acetyl-CoA <=> CoA + 3-Oxotetradecanoyl-CoA (R03858, EC 2.3.1.16). Catalysed by acetyl-CoA acyltransferase: HEP85_07305, HEP85_11340, HEP85_12840, HEP85_12960, HEP85_30140.
Step 9: Lauroyl-CoA <=> 2-trans-Dodecenoyl-CoA. Lauroyl-CoA + FAD <=> 2-trans-Dodecenoyl-CoA + FADH2 (R03857, EC 1.3.8.7, 1.3.8.8). Catalysed by acyl-CoA dehydrogenase: HEP85_09310, HEP85_30010; long-chain-acyl-CoA dehydrogenase: HEP85_15410, HEP85_33220.
Step 10: 2-trans-Dodecenoyl-CoA <=> (S)-3-Hydroxydodecanoyl-CoA. (S)-3-Hydroxydodecanoyl-CoA <=> 2-trans-Dodecenoyl-CoA + H2O (R04170, EC 4.2.1.17). Catalysed by enoyl-CoA hydratase: HEP85_27815; 3-hydroxyacyl-CoA dehydrogenase / enoyl-CoA hydratase / 3-hydroxybutyryl-CoA epimerase: HEP85_33230.
Step 11: (S)-3-Hydroxydodecanoyl-CoA <=> 3-Oxododecanoyl-CoA. (S)-3-Hydroxydodecanoyl-CoA + NAD+ <=> 3-Oxododecanoyl-CoA + NADH + H+ (R04741, EC 1.1.1.35). Catalysed by 3-hydroxyacyl-CoA dehydrogenase / enoyl-CoA hydratase / 3-hydroxybutyryl-CoA epimerase: HEP85_33230.
Step 12: 3-Oxododecanoyl-CoA <=> Decanoyl-CoA + Acetyl-CoA. Decanoyl-CoA + Acetyl-CoA <=> CoA + 3-Oxododecanoyl-CoA (R04742, EC 2.3.1.16). Catalysed by acetyl-CoA acyltransferase: HEP85_07305, HEP85_11340, HEP85_12840, HEP85_12960, HEP85_30140.
Step 13: Decanoyl-CoA <=> trans-Dec-2-enoyl-CoA. Decanoyl-CoA + FAD <=> trans-Dec-2-enoyl-CoA + FADH2 (R04754, EC 1.3.8.7, 1.3.8.8). Catalysed by acyl-CoA dehydrogenase: HEP85_09310, HEP85_30010; long-chain-acyl-CoA dehydrogenase: HEP85_15410, HEP85_33220.
Step 14: trans-Dec-2-enoyl-CoA <=> (S)-Hydroxydecanoyl-CoA. (S)-Hydroxydecanoyl-CoA <=> trans-Dec-2-enoyl-CoA + H2O (R04744, EC 4.2.1.17). Catalysed by enoyl-CoA hydratase: HEP85_27815; 3-hydroxyacyl-CoA dehydrogenase / enoyl-CoA hydratase / 3-hydroxybutyryl-CoA epimerase: HEP85_33230.
Step 15: (S)-Hydroxydecanoyl-CoA <=> 3-Oxodecanoyl-CoA. Reaction R04743. No gene is listed for this step.
Step 16: 3-Oxodecanoyl-CoA <=> Octanoyl-CoA + Acetyl-CoA. Octanoyl-CoA + Acetyl-CoA <=> CoA + 3-Oxodecanoyl-CoA (R03778, EC 2.3.1.16). Catalysed by acetyl-CoA acyltransferase: HEP85_07305, HEP85_11340, HEP85_12840, HEP85_12960, HEP85_30140.
Step 17: Octanoyl-CoA <=> trans-Oct-2-enoyl-CoA. Octanoyl-CoA + FAD <=> trans-Oct-2-enoyl-CoA + FADH2 (R03777, EC 1.3.8.7, 1.3.8.8). Catalysed by acyl-CoA dehydrogenase: HEP85_09310, HEP85_30010; long-chain-acyl-CoA dehydrogenase: HEP85_15410, HEP85_33220.
Step 18: trans-Oct-2-enoyl-CoA <=> (S)-3-Hydroxyoctanoyl-CoA. (S)-3-Hydroxyoctanoyl-CoA <=> trans-Oct-2-enoyl-CoA + H2O (R04746, EC 4.2.1.17). Catalysed by enoyl-CoA hydratase: HEP85_27815; 3-hydroxyacyl-CoA dehydrogenase / enoyl-CoA hydratase / 3-hydroxybutyryl-CoA epimerase: HEP85_33230.
Step 19: (S)-3-Hydroxyoctanoyl-CoA <=> 3-Oxooctanoyl-CoA. (S)-3-Hydroxyoctanoyl-CoA + NAD+ <=> 3-Oxooctanoyl-CoA + NADH + H+ (R04745, EC 1.1.1.35). Catalysed by 3-hydroxyacyl-CoA dehydrogenase / enoyl-CoA hydratase / 3-hydroxybutyryl-CoA epimerase: HEP85_33230.
Step 20: 3-Oxooctanoyl-CoA <=> Hexanoyl-CoA + Acetyl-CoA. Hexanoyl-CoA + Acetyl-CoA <=> CoA + 3-Oxooctanoyl-CoA (R04747, EC 2.3.1.16). Catalysed by acetyl-CoA acyltransferase: HEP85_07305, HEP85_11340, HEP85_12840, HEP85_12960, HEP85_30140.
Step 21: Hexanoyl-CoA <=> trans-Hex-2-enoyl-CoA. Hexanoyl-CoA + FAD <=> trans-Hex-2-enoyl-CoA + FADH2 (R04751, EC 1.3.8.7, 1.3.8.8). Catalysed by acyl-CoA dehydrogenase: HEP85_09310, HEP85_30010; long-chain-acyl-CoA dehydrogenase: HEP85_15410, HEP85_33220.
Step 22: trans-Hex-2-enoyl-CoA <=> (S)-Hydroxyhexanoyl-CoA. (S)-Hydroxyhexanoyl-CoA <=> trans-Hex-2-enoyl-CoA + H2O (R04749, EC 4.2.1.17). Catalysed by enoyl-CoA hydratase: HEP85_27815; 3-hydroxyacyl-CoA dehydrogenase / enoyl-CoA hydratase / 3-hydroxybutyryl-CoA epimerase: HEP85_33230.
Step 23: (S)-Hydroxyhexanoyl-CoA <=> 3-Oxohexanoyl-CoA. (S)-Hydroxyhexanoyl-CoA + NAD+ <=> 3-Oxohexanoyl-CoA + NADH + H+ (R04748, EC 1.1.1.35). Catalysed by 3-hydroxyacyl-CoA dehydrogenase / enoyl-CoA hydratase / 3-hydroxybutyryl-CoA epimerase: HEP85_33230.
Step 24: 3-Oxohexanoyl-CoA <=> Butanoyl-CoA + Acetyl-CoA. Acetyl-CoA + Butanoyl-CoA <=> CoA + 3-Oxohexanoyl-CoA (R01177, EC 2.3.1.16, 2.3.1.9). Catalysed by acetyl-CoA C-acetyltransferase: HEP85_04455, HEP85_17070, HEP85_27525, HEP85_33225; acetyl-CoA acyltransferase: HEP85_07305, HEP85_11340, HEP85_12840, HEP85_12960, HEP85_30140.
Step 25: Butanoyl-CoA <=> Crotonoyl-CoA. Butanoyl-CoA + FAD <=> FADH2 + Crotonoyl-CoA (R01175, EC 1.3.8.7). Catalysed by acyl-CoA dehydrogenase: HEP85_09310, HEP85_30010.
Step 26: Crotonoyl-CoA <=> (S)-3-Hydroxybutanoyl-CoA. (S)-3-Hydroxybutanoyl-CoA <=> Crotonoyl-CoA + H2O (R03026, EC 4.2.1.17). Catalysed by enoyl-CoA hydratase: HEP85_27815; 3-hydroxyacyl-CoA dehydrogenase / enoyl-CoA hydratase / 3-hydroxybutyryl-CoA epimerase: HEP85_33230.
Step 27: (S)-3-Hydroxybutanoyl-CoA <=> Acetoacetyl-CoA. (S)-3-Hydroxybutanoyl-CoA + NAD+ <=> Acetoacetyl-CoA + NADH + H+ (R01975, EC 1.1.1.35). Catalysed by 3-hydroxyacyl-CoA dehydrogenase / enoyl-CoA hydratase / 3-hydroxybutyryl-CoA epimerase: HEP85_33230.
Step 28: Acetoacetyl-CoA <=> Acetyl-CoA. 2 Acetyl-CoA <=> CoA + Acetoacetyl-CoA (R00238, EC 2.3.1.16, 2.3.1.9). Catalysed by acetyl-CoA C-acetyltransferase: HEP85_04455, HEP85_17070, HEP85_27525, HEP85_33225; acetyl-CoA acyltransferase: HEP85_07305, HEP85_11340, HEP85_12840, HEP85_12960, HEP85_30140.

Citrate cycle (TCA cycle, Krebs cycle) (module M00009, complete in this genome)
Step 1: Acetyl-CoA + Oxaloacetate <=> Citrate. Citrate + CoA <=> Acetyl-CoA + H2O + Oxaloacetate (R00351, EC 2.3.3.1). Catalysed by citrate synthase: HEP85_15240, HEP85_18360, HEP85_29665, HEP85_29670, HEP85_43360.
Step 2: Citrate <=> Isocitrate. Citrate <=> cis-Aconitate + H2O (R01325, EC 4.2.1.3). Catalysed by aconitate hydratase A / 2-methylisocitrate dehydratase: acnA (HEP85_30060). Then: Isocitrate <=> cis-Aconitate + H2O (R01900, EC 4.2.1.3). Catalysed by aconitate hydratase A / 2-methylisocitrate dehydratase: acnA. Alternatively: Citrate <=> Isocitrate (R01324, EC 4.2.1.3). Catalysed by aconitate hydratase A / 2-methylisocitrate dehydratase: acnA.
Step 3: Isocitrate <=> 2-Oxoglutarate. Isocitrate + NADP+ <=> Oxalosuccinate + NADPH + H+ (R01899, EC 1.1.1.42). Catalysed by isocitrate dehydrogenase: HEP85_33740. Then: Oxalosuccinate <=> 2-Oxoglutarate + CO2 (R00268, EC 1.1.1.42). Catalysed by isocitrate dehydrogenase: HEP85_33740. Alternatively: Isocitrate + NADP+ <=> 2-Oxoglutarate + CO2 + NADPH + H+ (R00267, EC 1.1.1.42). Catalysed by isocitrate dehydrogenase: HEP85_33740.
Step 4: 2-Oxoglutarate + Enzyme N6-(lipoyl)lysine => [Dihydrolipoyllysine-residue succinyltransferase] S-succinyldihydrolipoyllysine. 2-Oxoglutarate + Thiamin diphosphate <=> 3-Carboxy-1-hydroxypropyl-ThPP + CO2 (R00621, EC 1.2.4.2). Catalysed by multifunctional 2-oxoglutarate metabolism enzyme: HEP85_26910. Then: 3-Carboxy-1-hydroxypropyl-ThPP + Enzyme N6-(lipoyl)lysine <=> [Dihydrolipoyllysine-residue succinyltransferase] S-succinyldihydrolipoyllysine + Thiamin diphosphate (R03316, EC 1.2.4.2). Catalysed by multifunctional 2-oxoglutarate metabolism enzyme: HEP85_26910. Alternatively: 2-Oxoglutarate + Enzyme N6-(lipoyl)lysine <=> [Dihydrolipoyllysine-residue succinyltransferase] S-succinyldihydrolipoyllysine + CO2 (R01700, EC 1.2.4.2). Catalysed by multifunctional 2-oxoglutarate metabolism enzyme: HEP85_26910.
Step 5: [Dihydrolipoyllysine-residue succinyltransferase] S-succinyldihydrolipoyllysine => Succinyl-CoA + Enzyme N6-(dihydrolipoyl)lysine. Succinyl-CoA + Enzyme N6-(dihydrolipoyl)lysine <=> CoA + [Dihydrolipoyllysine-residue succinyltransferase] S-succinyldihydrolipoyllysine (R02570, EC 2.3.1.61). Catalysed by 2-oxoglutarate dehydrogenase E2 component (dihydrolipoamide succinyltransferase): HEP85_37095; multifunctional 2-oxoglutarate metabolism enzyme: HEP85_26910.
Step 6: Enzyme N6-(dihydrolipoyl)lysine <=> Enzyme N6-(lipoyl)lysine. Enzyme N6-(dihydrolipoyl)lysine + NAD+ <=> Enzyme N6-(lipoyl)lysine + NADH + H+ (R07618, EC 1.8.1.4). Catalysed by dihydrolipoyl dehydrogenase: lpdA (HEP85_12150), lpdA (HEP85_35075).
- Alternative to steps 4-5: 2-Oxoglutarate <=> Succinyl-CoA. 2 Reduced ferredoxin + Succinyl-CoA + CO2 + 2 H+ <=> 2 Oxidized ferredoxin + 2-Oxoglutarate + CoA (R01197, EC 1.2.7.11, 1.2.7.3). Catalysed by 2-oxoglutarate/2-oxoacid ferredoxin oxidoreductase subunit alpha: HEP85_23630; 2-oxoglutarate/2-oxoacid ferredoxin oxidoreductase subunit beta: HEP85_23625.
Step 7: Succinyl-CoA <=> Succinate. ATP + Succinate + CoA <=> ADP + Orthophosphate + Succinyl-CoA (R00405, EC 6.2.1.5). Catalysed by succinyl-CoA synthetase alpha subunit: sucD (HEP85_24510), sucD (HEP85_32330); succinyl-CoA synthetase beta subunit: sucC (HEP85_24505), sucC (HEP85_32325).
Step 8: Succinate <=> Fumarate. Quinone + Succinate <=> Hydroquinone + Fumarate (R02164, EC 1.3.5.1). Catalysed by succinate dehydrogenase flavoprotein subunit: HEP85_06000, sdhA (HEP85_24775), HEP85_25940, HEP85_34165, HEP85_37305; succinate dehydrogenase iron-sulfur subunit: HEP85_24770, HEP85_25935, HEP85_34170; succinate dehydrogenase cytochrome b subunit: sdhC (HEP85_24785), HEP85_34160; succinate dehydrogenase membrane anchor subunit: HEP85_24780.
Step 9: Fumarate <=> (S)-Malate. (S)-Malate <=> Fumarate + H2O (R01082, EC 4.2.1.2). Catalysed by fumarate hydratase, class I: HEP85_25815; fumarate hydratase, class II: HEP85_25795, fumC (HEP85_34460).
Step 10: (S)-Malate <=> Oxaloacetate. (S)-Malate + NAD+ <=> Oxaloacetate + NADH + H+ (R00342, EC 1.1.1.37). Catalysed by malate dehydrogenase: HEP85_24565.

Pentose phosphate pathway (Pentose phosphate cycle) (module M00004, complete in this genome)
Step 1: beta-D-Glucose 6-phosphate <=> D-Glucono-1,5-lactone 6-phosphate. beta-D-Glucose 6-phosphate + NADP+ <=> D-Glucono-1,5-lactone 6-phosphate + NADPH + H+ (R02736, EC 1.1.1.363, 1.1.1.49). Catalysed by glucose-6-phosphate 1-dehydrogenase: zwf (HEP85_10770), zwf (HEP85_32715). Alternatively: beta-D-Glucose 6-phosphate + NAD+ <=> D-Glucono-1,5-lactone 6-phosphate + NADH + H+ (R10907, EC 1.1.1.363). Catalysed by glucose-6-phosphate 1-dehydrogenase: zwf.
Step 2: D-Glucono-1,5-lactone 6-phosphate <=> 6-Phospho-D-gluconate. D-Glucono-1,5-lactone 6-phosphate + H2O <=> 6-Phospho-D-gluconate (R02035, EC 3.1.1.31). Catalysed by 6-phosphogluconolactonase: pgl (HEP85_10780); 6-phosphogluconolactonase: HEP85_35290.
Step 3: 6-Phospho-D-gluconate <=> D-Ribulose 5-phosphate. 6-Phospho-D-gluconate + NADP+ <=> D-Ribulose 5-phosphate + CO2 + NADPH + H+ (R01528, EC 1.1.1.44). Catalysed by 6-phosphogluconate dehydrogenase: gnd (HEP85_20925), gnd (HEP85_32700), gndA (HEP85_33880). Alternatively: 6-Phospho-D-gluconate + NAD+ <=> D-Ribulose 5-phosphate + CO2 + NADH + H+ (R10221, EC 1.1.1.343). Catalysed by 6-phosphogluconate dehydrogenase: gnd, gndA.
Step 4: D-Ribulose 5-phosphate <=> D-Xylulose 5-phosphate (R01529, EC 5.1.3.1). Catalysed by ribulose-phosphate 3-epimerase: rpe (HEP85_08080).
Step 5: From the product of step 3: D-Ribulose 5-phosphate <=> D-Ribose 5-phosphate. D-Ribose 5-phosphate <=> D-Ribulose 5-phosphate (R01056, EC 5.3.1.6). Catalysed by ribose 5-phosphate isomerase B: HEP85_14525, HEP85_33685.
Step 6: D-Ribose 5-phosphate + D-Xylulose 5-phosphate <=> Sedoheptulose 7-phosphate + D-Glyceraldehyde 3-phosphate. Sedoheptulose 7-phosphate + D-Glyceraldehyde 3-phosphate <=> D-Ribose 5-phosphate + D-Xylulose 5-phosphate (R01641, EC 2.2.1.1). Catalysed by transketolase: tkt (HEP85_02670), tkt (HEP85_10760), tkt (HEP85_32725), HEP85_33530.
Step 7: Sedoheptulose 7-phosphate + D-Glyceraldehyde 3-phosphate <=> D-Erythrose 4-phosphate + D-Fructose 6-phosphate (R08575, EC 2.2.1.2). Catalysed by transaldolase: tal (HEP85_10765), tal (HEP85_32720).
Step 8: D-Erythrose 4-phosphate + D-Xylulose 5-phosphate <=> D-Fructose 6-phosphate + D-Glyceraldehyde 3-phosphate. D-Fructose 6-phosphate + D-Glyceraldehyde 3-phosphate <=> D-Erythrose 4-phosphate + D-Xylulose 5-phosphate (R01067, EC 2.2.1.1). Catalysed by transketolase: tkt, HEP85_33530.
Step 9: D-Fructose 6-phosphate <=> alpha-D-Glucose 6-phosphate. alpha-D-Glucose 6-phosphate <=> D-Fructose 6-phosphate (R13199, EC 5.3.1.9). Catalysed by glucose-6-phosphate isomerase: pgi (HEP85_10785), pgi (HEP85_32705).
Step 10: alpha-D-Glucose 6-phosphate <=> beta-D-Glucose 6-phosphate (R02739, EC 5.3.1.9). Catalysed by glucose-6-phosphate isomerase: pgi.

Valine/isoleucine biosynthesis, pyruvate => valine / 2-oxobutanoate => isoleucine (module M00019, complete in this genome)
Step 1: Pyruvate <=> (S)-2-Acetolactate. (S)-2-Acetolactate + CO2 <=> 2 Pyruvate (R00226, EC 2.2.1.6). Catalysed by acetolactate synthase I/II/III large subunit: alsS (HEP85_02900), HEP85_15375, HEP85_28090; acetolactate synthase I/III small subunit: ilvN (HEP85_28095).
Step 2: (S)-2-Acetolactate <=> 3-Hydroxy-3-methyl-2-oxobutanoic acid (R05071, EC 1.1.1.86). Catalysed by ketol-acid reductoisomerase: ilvC (HEP85_28100), ilvC (HEP85_37355).
Step 3: 3-Hydroxy-3-methyl-2-oxobutanoic acid => (R)-2,3-Dihydroxy-3-methylbutanoate. (R)-2,3-Dihydroxy-3-methylbutanoate + NADP+ <=> 3-Hydroxy-3-methyl-2-oxobutanoic acid + NADPH + H+ (R04440, EC 1.1.1.86). Catalysed by ketol-acid reductoisomerase: ilvC.
- Alternative to steps 2-3: (S)-2-Acetolactate => (R)-2,3-Dihydroxy-3-methylbutanoate. (R)-2,3-Dihydroxy-3-methylbutanoate + NADP+ <=> (S)-2-Acetolactate + NADPH + H+ (R04439, EC 1.1.1.86). Catalysed by ketol-acid reductoisomerase: ilvC.
Step 4: (R)-2,3-Dihydroxy-3-methylbutanoate <=> 3-Methyl-2-oxobutanoic acid. (R)-2,3-Dihydroxy-3-methylbutanoate <=> 3-Methyl-2-oxobutanoic acid + H2O (R04441, EC 4.2.1.9). Catalysed by dihydroxy-acid dehydratase: ilvD (HEP85_22930).
Step 5: 3-Methyl-2-oxobutanoic acid <=> L-Valine. L-Valine + 2-Oxoglutarate <=> 3-Methyl-2-oxobutanoic acid + L-Glutamate (R01214, EC 2.6.1.42). Catalysed by branched-chain amino acid aminotransferase: HEP85_08450, HEP85_28155.
Step 6: New starting compound: 2-Oxobutanoate <=> (S)-2-Aceto-2-hydroxybutanoate. Pyruvate + 2-Oxobutanoate <=> (S)-2-Aceto-2-hydroxybutanoate + CO2 (R08648, EC 2.2.1.6). Catalysed by acetolactate synthase I/II/III large subunit: alsS, HEP85_15375, HEP85_28090; acetolactate synthase I/III small subunit: ilvN.
Step 7: (S)-2-Aceto-2-hydroxybutanoate <=> (R)-3-Hydroxy-3-methyl-2-oxopentanoate (R05069, EC 1.1.1.86). Catalysed by ketol-acid reductoisomerase: ilvC.
Step 8: (R)-3-Hydroxy-3-methyl-2-oxopentanoate => (R)-2,3-Dihydroxy-3-methylpentanoate. (R)-2,3-Dihydroxy-3-methylpentanoate + NADP+ <=> (R)-3-Hydroxy-3-methyl-2-oxopentanoate + NADPH + H+ (R05068, EC 1.1.1.86). Catalysed by ketol-acid reductoisomerase: ilvC.
Step 9: (R)-2,3-Dihydroxy-3-methylpentanoate <=> (S)-3-Methyl-2-oxopentanoic acid. (R)-2,3-Dihydroxy-3-methylpentanoate <=> (S)-3-Methyl-2-oxopentanoic acid + H2O (R05070, EC 4.2.1.9). Catalysed by dihydroxy-acid dehydratase: ilvD.
Step 10: (S)-3-Methyl-2-oxopentanoic acid <=> L-Isoleucine. L-Isoleucine + 2-Oxoglutarate <=> (S)-3-Methyl-2-oxopentanoic acid + L-Glutamate (R02199, EC 2.6.1.42). Catalysed by branched-chain amino acid aminotransferase: HEP85_08450, HEP85_28155.

De novo purine biosynthesis, PRPP + glutamine => IMP (module M00048, complete in this genome)
Step 1: 5-Phospho-alpha-D-ribose 1-diphosphate + L-Glutamine <=> 5-Phosphoribosylamine. 5-Phosphoribosylamine + Diphosphate + L-Glutamate <=> L-Glutamine + 5-Phospho-alpha-D-ribose 1-diphosphate + H2O (R01072, EC 2.4.2.14). Catalysed by amidophosphoribosyltransferase: purF (HEP85_19705).
Step 2: 5-Phosphoribosylamine <=> 5'-Phosphoribosylglycinamide. ATP + 5-Phosphoribosylamine + Glycine <=> ADP + Orthophosphate + 5'-Phosphoribosylglycinamide (R04144, EC 6.3.4.13). Catalysed by phosphoribosylamine---glycine ligase: purD (HEP85_19790).
Step 3: 5'-Phosphoribosylglycinamide <=> 5'-Phosphoribosyl-N-formylglycinamide. 10-Formyltetrahydrofolate + 5'-Phosphoribosylglycinamide <=> Tetrahydrofolate + 5'-Phosphoribosyl-N-formylglycinamide (R04325, EC 2.1.2.2). Catalysed by phosphoribosylglycinamide formyltransferase 1: purN (HEP85_24530).
Step 4: 5'-Phosphoribosyl-N-formylglycinamide <=> 2-(Formamido)-N1-(5'-phosphoribosyl)acetamidine. ATP + 5'-Phosphoribosyl-N-formylglycinamide + L-Glutamine + H2O <=> ADP + Orthophosphate + 2-(Formamido)-N1-(5'-phosphoribosyl)acetamidine + L-Glutamate (R04463, EC 6.3.5.3). Catalysed by phosphoribosylformylglycinamidine synthase subunit PurS: purS (HEP85_19730); phosphoribosylformylglycinamidine synthase subunit PurQ / glutaminase: purQ (HEP85_19725); phosphoribosylformylglycinamidine synthase subunit PurL: purL (HEP85_19720).
Step 5: 2-(Formamido)-N1-(5'-phosphoribosyl)acetamidine <=> Aminoimidazole ribotide. ATP + 2-(Formamido)-N1-(5'-phosphoribosyl)acetamidine <=> ADP + Orthophosphate + Aminoimidazole ribotide (R04208, EC 6.3.3.1). Catalysed by phosphoribosylformylglycinamidine cyclo-ligase: purM (HEP85_19700).
Step 6: Aminoimidazole ribotide <=> 5-Carboxyamino-1-(5-phospho-D-ribosyl)imidazole. ATP + Aminoimidazole ribotide + HCO3- <=> ADP + Orthophosphate + 5-Carboxyamino-1-(5-phospho-D-ribosyl)imidazole (R07404, EC 6.3.4.18). Catalysed by 5-(carboxyamino)imidazole ribonucleotide synthase: HEP85_16895.
Step 7: 5-Carboxyamino-1-(5-phospho-D-ribosyl)imidazole <=> 1-(5-Phospho-D-ribosyl)-5-amino-4-imidazolecarboxylate (R07405, EC 5.4.99.18). Catalysed by 5-(carboxyamino)imidazole ribonucleotide mutase: purE (HEP85_16890).
Step 8: 1-(5-Phospho-D-ribosyl)-5-amino-4-imidazolecarboxylate <=> 1-(5'-Phosphoribosyl)-5-amino-4-(N-succinocarboxamide)-imidazole. ATP + 1-(5-Phospho-D-ribosyl)-5-amino-4-imidazolecarboxylate + L-Aspartate <=> ADP + Orthophosphate + 1-(5'-Phosphoribosyl)-5-amino-4-(N-succinocarboxamide)-imidazole (R04591, EC 6.3.2.6). Catalysed by phosphoribosylaminoimidazole-succinocarboxamide synthase: HEP85_44245.
Step 9: 1-(5'-Phosphoribosyl)-5-amino-4-(N-succinocarboxamide)-imidazole <=> 1-(5'-Phosphoribosyl)-5-amino-4-imidazolecarboxamide. 1-(5'-Phosphoribosyl)-5-amino-4-(N-succinocarboxamide)-imidazole <=> Fumarate + 1-(5'-Phosphoribosyl)-5-amino-4-imidazolecarboxamide (R04559, EC 4.3.2.2). Catalysed by adenylosuccinate lyase: purB (HEP85_07085).
Step 10: 1-(5'-Phosphoribosyl)-5-amino-4-imidazolecarboxamide <=> 1-(5'-Phosphoribosyl)-5-formamido-4-imidazolecarboxamide. 10-Formyltetrahydrofolate + 1-(5'-Phosphoribosyl)-5-amino-4-imidazolecarboxamide <=> Tetrahydrofolate + 1-(5'-Phosphoribosyl)-5-formamido-4-imidazolecarboxamide (R04560, EC 2.1.2.3). Catalysed by phosphoribosylaminoimidazolecarboxamide formyltransferase / IMP cyclohydrolase: purH (HEP85_24535).
Step 11: 1-(5'-Phosphoribosyl)-5-formamido-4-imidazolecarboxamide <=> IMP. IMP + H2O <=> 1-(5'-Phosphoribosyl)-5-formamido-4-imidazolecarboxamide (R01127, EC 3.5.4.10). Catalysed by phosphoribosylaminoimidazolecarboxamide formyltransferase / IMP cyclohydrolase: purH.

Glycolysis (Embden-Meyerhof pathway), glucose => pyruvate (module M00001, complete in this genome)
Step 1: alpha-D-Glucose <=> alpha-D-Glucose 6-phosphate. ATP + alpha-D-Glucose <=> ADP + alpha-D-Glucose 6-phosphate (R01786, EC 2.7.1.2). Catalysed by glucokinase: HEP85_05790, HEP85_11905, HEP85_18700, HEP85_31305, HEP85_41155. Alternatively: Polyphosphate + alpha-D-Glucose <=> Polyphosphate + alpha-D-Glucose 6-phosphate (R02189, EC 2.7.1.63). Catalysed by polyphosphate glucokinase: ppgK (HEP85_25860).
Step 2: alpha-D-Glucose 6-phosphate <=> D-Fructose 6-phosphate. Reaction R13199 (pgi), as in step 9 of module M00004.
Step 3: D-Fructose 6-phosphate <=> D-Fructose 1,6-bisphosphate. ATP + D-Fructose 6-phosphate <=> ADP + D-Fructose 1,6-bisphosphate (R00756, EC 2.7.1.11). Catalysed by ATP-dependent phosphofructokinase / diphosphate-dependent phosphofructokinase: HEP85_06880, HEP85_11870, HEP85_27635.
Step 4: D-Fructose 1,6-bisphosphate <=> Glycerone phosphate + D-Glyceraldehyde 3-phosphate (R01068, EC 4.1.2.13). Catalysed by fructose-bisphosphate aldolase, class II: HEP85_05600, fbaA (HEP85_22040).
Step 5: Glycerone phosphate <=> D-Glyceraldehyde 3-phosphate. D-Glyceraldehyde 3-phosphate <=> Glycerone phosphate (R01015, EC 5.3.1.1). Catalysed by triosephosphate isomerase (TIM): tpiA (HEP85_10805).
Step 6: D-Glyceraldehyde 3-phosphate <=> 3-Phospho-D-glyceroyl phosphate. D-Glyceraldehyde 3-phosphate + Orthophosphate + NAD+ <=> 3-Phospho-D-glyceroyl phosphate + NADH + H+ (R01061, EC 1.2.1.12). Catalysed by glyceraldehyde 3-phosphate dehydrogenase (phosphorylating): gap (HEP85_01760), HEP85_07355, gap (HEP85_10815).
Step 7: 3-Phospho-D-glyceroyl phosphate <=> 3-Phospho-D-glycerate. ATP + 3-Phospho-D-glycerate <=> ADP + 3-Phospho-D-glyceroyl phosphate (R01512, EC 2.7.2.3). Catalysed by phosphoglycerate kinase: pgk (HEP85_10810).
Step 8: 3-Phospho-D-glycerate <=> 2-Phospho-D-glycerate. 2-Phospho-D-glycerate <=> 3-Phospho-D-glycerate (R01518, EC 5.4.2.11). Catalysed by 2,3-bisphosphoglycerate-dependent phosphoglycerate mutase: HEP85_19035.
Step 9: 2-Phospho-D-glycerate <=> Phosphoenolpyruvate. 2-Phospho-D-glycerate <=> Phosphoenolpyruvate + H2O (R00658, EC 4.2.1.11). Catalysed by enolase 1/2/3: eno (HEP85_17140).
Step 10: Phosphoenolpyruvate <=> Pyruvate. ATP + Pyruvate <=> ADP + Phosphoenolpyruvate (R00200, EC 2.7.1.40). Catalysed by pyruvate kinase: pyk (HEP85_11250), pyk (HEP85_27620).

Histidine biosynthesis, PRPP => histidine (module M00026, complete in this genome)
Step 1: 5-Phospho-alpha-D-ribose 1-diphosphate <=> 1-(5-Phospho-D-ribosyl)-ATP. 1-(5-Phospho-D-ribosyl)-ATP + Diphosphate <=> ATP + 5-Phospho-alpha-D-ribose 1-diphosphate (R01071, EC 2.4.2.17). Catalysed by ATP phosphoribosyltransferase: hisG (HEP85_07945).
Step 2: 1-(5-Phospho-D-ribosyl)-ATP <=> Phosphoribosyl-AMP. 1-(5-Phospho-D-ribosyl)-ATP + H2O <=> Phosphoribosyl-AMP + Diphosphate (R04035, EC 3.6.1.31). Catalysed by phosphoribosyl-ATP pyrophosphohydrolase: HEP85_07950.
Step 3: Phosphoribosyl-AMP <=> 5-(5-Phospho-D-ribosylaminoformimino)-1-(5-phosphoribosyl)-imidazole-4-carboxamide. Phosphoribosyl-AMP + H2O <=> 5-(5-Phospho-D-ribosylaminoformimino)-1-(5-phosphoribosyl)-imidazole-4-carboxamide (R04037, EC 3.5.4.19). Catalysed by phosphoribosyl-AMP cyclohydrolase: hisI (HEP85_11485).
Step 4: 5-(5-Phospho-D-ribosylaminoformimino)-1-(5-phosphoribosyl)-imidazole-4-carboxamide <=> N-(5'-Phospho-D-1'-ribulosylformimino)-5-amino-1-(5''-phospho-D-ribosyl)-4-imidazolecarboxamide (R04640, EC 5.3.1.16). Catalysed by phosphoribosyl isomerase A: priA (HEP85_11505).
Step 5: N-(5'-Phospho-D-1'-ribulosylformimino)-5-amino-1-(5''-phospho-D-ribosyl)-4-imidazolecarboxamide <=> D-erythro-1-(Imidazol-4-yl)glycerol 3-phosphate. N-(5'-Phospho-D-1'-ribulosylformimino)-5-amino-1-(5''-phospho-D-ribosyl)-4-imidazolecarboxamide + L-Glutamine <=> D-erythro-1-(Imidazol-4-yl)glycerol 3-phosphate + 1-(5'-Phosphoribosyl)-5-amino-4-imidazolecarboxamide + L-Glutamate (R04558, EC 4.3.2.10). Catalysed by imidazole glycerol-phosphate synthase subunit HisF: hisF (HEP85_11495); imidazole glycerol-phosphate synthase subunit HisH: hisH (HEP85_11510).
Step 6: D-erythro-1-(Imidazol-4-yl)glycerol 3-phosphate <=> 3-(Imidazol-4-yl)-2-oxopropyl phosphate. D-erythro-1-(Imidazol-4-yl)glycerol 3-phosphate <=> 3-(Imidazol-4-yl)-2-oxopropyl phosphate + H2O (R03457, EC 4.2.1.19). Catalysed by imidazoleglycerol-phosphate dehydratase: hisB (HEP85_11520).
Step 7: 3-(Imidazol-4-yl)-2-oxopropyl phosphate <=> L-Histidinol phosphate. L-Histidinol phosphate + 2-Oxoglutarate <=> 3-(Imidazol-4-yl)-2-oxopropyl phosphate + L-Glutamate (R03243, EC 2.6.1.9). Catalysed by histidinol-phosphate aminotransferase: cobC (HEP85_10320), HEP85_11525, hisC (HEP85_20635).
Step 8: L-Histidinol phosphate <=> L-Histidinol. L-Histidinol phosphate + H2O <=> L-Histidinol + Orthophosphate (R03013, EC 3.1.3.15). Catalysed by histidinol-phosphatase: hisN (HEP85_26550), HEP85_39260.
Step 9: L-Histidinol <=> L-Histidinal. L-Histidinol + NAD+ <=> L-Histidinal + NADH + H+ (R03012, EC 1.1.1.23). Catalysed by histidinol dehydrogenase: hisD (HEP85_11530).
Step 10: L-Histidinal <=> L-Histidine. L-Histidinal + H2O + NAD+ <=> L-Histidine + NADH + H+ (R01163, EC 1.1.1.23). Catalysed by histidinol dehydrogenase: hisD.

Cobalamin biosynthesis, cobyrinate a,c-diamide => cobalamin (module M00122, complete in this genome)
Step 1: Cob(II)yrinate a,c diamide <=> Adenosyl cobyrinate a,c diamide. 2 ATP + 2 Cob(II)yrinate a,c diamide + [Reduced NADPH---hemoprotein reductase] <=> 2 Triphosphate + 2 Adenosyl cobyrinate a,c diamide + [Oxidized NADPH---hemoprotein reductase] (R12184, EC 2.5.1.17). Catalysed by cob(I)alamin adenosyltransferase: HEP85_27440; cob(I)alamin adenosyltransferase: cobO (HEP85_10275).
Step 2: Adenosyl cobyrinate a,c diamide <=> Adenosyl cobyrinate hexaamide. Adenosyl cobyrinate a,c diamide + 4 L-Glutamine + 4 ATP + 4 H2O <=> Adenosyl cobyrinate hexaamide + 4 L-Glutamate + 4 Orthophosphate + 4 ADP (R05225, EC 6.3.5.10). Catalysed by adenosylcobyric acid synthase: HEP85_10260.
Step 3: Adenosyl cobyrinate hexaamide <=> Adenosyl cobinamide. ATP + Adenosyl cobyrinate hexaamide + (R)-1-Aminopropan-2-ol <=> ADP + Orthophosphate + Adenosyl cobinamide (R07302, EC 6.3.1.10). Catalysed by adenosylcobinamide-phosphate synthase: HEP85_10255.
Step 4: Adenosyl cobinamide <=> Adenosyl cobinamide phosphate. Adenosyl cobinamide + ATP <=> Adenosyl cobinamide phosphate + ADP (R05221, EC 2.7.1.156). Catalysed by adenosylcobinamide kinase / adenosylcobinamide-phosphate guanylyltransferase: HEP85_12110. Alternatively: Adenosyl cobinamide + GTP <=> Adenosyl cobinamide phosphate + GDP (R06558, EC 2.7.1.156). Catalysed by adenosylcobinamide kinase / adenosylcobinamide-phosphate guanylyltransferase: HEP85_12110.
- Alternative to steps 3-4: Adenosyl cobyrinate hexaamide <=> Adenosyl cobinamide phosphate. Adenosyl cobyrinate hexaamide + D-1-Aminopropan-2-ol O-phosphate + ATP <=> Adenosyl cobinamide phosphate + ADP + Orthophosphate (R06529, EC 6.3.1.10). Catalysed by adenosylcobinamide-phosphate synthase: HEP85_10255.
Step 5: Adenosyl cobinamide phosphate <=> Adenosine-GDP-cobinamide. Adenosyl cobinamide phosphate + GTP <=> Adenosine-GDP-cobinamide + Diphosphate (R05222, EC 2.7.7.62). Catalysed by adenosylcobinamide kinase / adenosylcobinamide-phosphate guanylyltransferase: HEP85_12110.
Step 6: New starting compound: Dimethylbenzimidazole <=> N1-(5-Phospho-alpha-D-ribosyl)-5,6-dimethylbenzimidazole. Nicotinate D-ribonucleotide + Dimethylbenzimidazole <=> Nicotinate + N1-(5-Phospho-alpha-D-ribosyl)-5,6-dimethylbenzimidazole + H+ (R04148, EC 2.4.2.21). Catalysed by nicotinate-nucleotide--dimethylbenzimidazole phosphoribosyltransferase: cobT (HEP85_08520).
Step 7: N1-(5-Phospho-alpha-D-ribosyl)-5,6-dimethylbenzimidazole <=> alpha-Ribazole. N1-(5-Phospho-alpha-D-ribosyl)-5,6-dimethylbenzimidazole + H2O <=> alpha-Ribazole + Orthophosphate (R04594, EC 3.1.3.73). Catalysed by alpha-ribazole phosphatase: HEP85_40275; ribonuclease H / adenosylcobalamin/alpha-ribazole phosphatase: HEP85_12775.
Step 8: Adenosine-GDP-cobinamide + alpha-Ribazole <=> Cobamide coenzyme. Cobamide coenzyme + GMP <=> Adenosine-GDP-cobinamide + alpha-Ribazole (R05223, EC 2.7.8.26). Catalysed by adenosylcobinamide-GDP ribazoletransferase: HEP85_12140.

Gluconeogenesis, oxaloacetate => fructose-6P (module M00003, complete in this genome)
Step 1: Oxaloacetate <=> Phosphoenolpyruvate. GTP + Oxaloacetate <=> GDP + Phosphoenolpyruvate + CO2 (R00431, EC 4.1.1.32). Catalysed by phosphoenolpyruvate carboxykinase (GTP): HEP85_25470. Alternatively: ITP + Oxaloacetate <=> IDP + Phosphoenolpyruvate + CO2 (R00726, EC 4.1.1.32). Catalysed by phosphoenolpyruvate carboxykinase (GTP): HEP85_25470.
Step 2: Phosphoenolpyruvate <=> 2-Phospho-D-glycerate. Reaction R00658 (eno), as in step 9 of module M00001.
Step 3: 2-Phospho-D-glycerate <=> 3-Phospho-D-glycerate. Reaction R01518 (HEP85_19035), as in step 8 of module M00001.
Step 4: 3-Phospho-D-glycerate <=> 3-Phospho-D-glyceroyl phosphate. Reaction R01512 (pgk), as in step 7 of module M00001.
Step 5: 3-Phospho-D-glyceroyl phosphate <=> D-Glyceraldehyde 3-phosphate. Reaction R01061 (gap, HEP85_07355), as in step 6 of module M00001.
Step 6: D-Glyceraldehyde 3-phosphate <=> Glycerone phosphate. Reaction R01015 (tpiA), as in step 5 of module M00001.
Step 7: Glycerone phosphate + D-Glyceraldehyde 3-phosphate <=> D-Fructose 1,6-bisphosphate. Reaction R01068 (HEP85_05600, fbaA), as in step 4 of module M00001.
Step 8: D-Fructose 1,6-bisphosphate <=> D-Fructose 6-phosphate. D-Fructose 1,6-bisphosphate + H2O <=> D-Fructose 6-phosphate + Orthophosphate (R00762, EC 3.1.3.11). Catalysed by fructose-1,6-bisphosphatase II: glpX (HEP85_25830).

C5 isoprenoid biosynthesis, non-mevalonate pathway (module M00096, complete in this genome)
Step 1: D-Glyceraldehyde 3-phosphate + Pyruvate <=> 1-Deoxy-D-xylulose 5-phosphate. Pyruvate + D-Glyceraldehyde 3-phosphate <=> 1-Deoxy-D-xylulose 5-phosphate + CO2 (R05636, EC 2.2.1.7). Catalysed by 1-deoxy-D-xylulose-5-phosphate synthase: dxs (HEP85_01745), dxs (HEP85_30110), dxs (HEP85_33410).
Step 2: 1-Deoxy-D-xylulose 5-phosphate <=> 2-C-Methyl-D-erythritol 4-phosphate. 2-C-Methyl-D-erythritol 4-phosphate + NADP+ <=> 1-Deoxy-D-xylulose 5-phosphate + NADPH + H+ (R05688, EC 1.1.1.267). Catalysed by 1-deoxy-D-xylulose-5-phosphate reductoisomerase: dxr (HEP85_28930).
Step 3: 2-C-Methyl-D-erythritol 4-phosphate <=> 4-(Cytidine 5'-diphospho)-2-C-methyl-D-erythritol. 2-C-Methyl-D-erythritol 4-phosphate + CTP <=> 4-(Cytidine 5'-diphospho)-2-C-methyl-D-erythritol + Diphosphate (R05633, EC 2.7.7.60). Catalysed by 2-C-methyl-D-erythritol 4-phosphate cytidylyltransferase: ispD (HEP85_18900).
